One subsystem of AGORA 1.03 Eubacterium ventriosum ATCC 27560, a genome-scale metabolic model of Eubacterium ventriosum ATCC 27560: 7 reactions and 10 genes.

1. Alanine Racemase, EC 5.1.1.1
   L-alanine ⇌ D-alanine  (cytosol)
   Genes: 411463.4.peg.1949

2. D-alanine--D-alanine ligase (EC 6.3.2.4)
   2 D-alanine + ATP → ADP + D-Alanyl-D-alanine + H+ + phosphate  (cytosol)
   Genes: 411463.4.peg.71

3. argininosuccinate synthase, reversible
   L-aspartate(1-) + ATP + L-citrulline ⇌ AMP + N(omega)-(L-Arginino)succinate + H+ + Diphosphate  (cytosol)
   Genes: 411463.4.peg.651

4. Argininosuccinate Lyase, EC 4.3.2.1
   N(omega)-(L-Arginino)succinate ⇌ L-argininium(1+) + Fumarate  (cytosol)
   Genes: 411463.4.peg.410 or 411463.4.peg.581

5. Asparagine Synthase (Glutamine-Hydrolysing), EC 6.3.5.4
   L-aspartate(1-) + ATP + L-glutamine + H2O → AMP + L-asparagine + L-glutamate(1-) + H+ + Diphosphate  (cytosol)
   Genes: 411463.4.peg.1876 or 411463.4.peg.86

6. Aspartate Transaminase, EC 2.6.1.1
   2-Oxoglutarate + L-aspartate(1-) ⇌ L-glutamate(1-) + Oxaloacetate  (cytosol)
   Genes: 411463.4.peg.2113 or 411463.4.peg.2435

7. L-aspartase, EC 4.3.1.1
   L-aspartate(1-) → Fumarate + Ammonium  (cytosol)
   Genes: 411463.4.peg.1515

Genes: 411463.4.peg.71, 411463.4.peg.1949, 411463.4.peg.410, 411463.4.peg.581, 411463.4.peg.651, 411463.4.peg.1876, 411463.4.peg.86, 411463.4.peg.1515, 411463.4.peg.2113, 411463.4.peg.2435

Subsystem: Alanine and aspartate metabolism